# Cardiolipin Biosynthesis CL(16:1(9Z)/18:1(9Z)/18:1(9Z)/20:0) (SMP0098827, PW099850)

Organism: Drosophila melanogaster
Category: Metabolic

## Description
Cardiolipin (CL) is an important component of the inner mitochondrial membrane where it constitutes about 20% of the total lipid composition. It is essential for the optimal function of numerous enzymes that are involved in mitochondrial energy metabolism (Wikipedia). Cardiolipin biosynthesis occurs mainly in the mitochondria, but there also exists an alternative synthesis route for CDP-diacylglycerol that takes place in the endoplasmic reticulum. This second route may supplement this pathway. All membrane-localized enzymes are coloured dark green in the image. First, dihydroxyacetone phosphate (or glycerone phosphate) from glycolysis is used by the cytosolic enzyme glycerol-3-phosphate dehydrogenase [NAD(+)] to synthesize sn-glycerol 3-phosphate. Second, the mitochondrial outer membrane enzyme glycerol-3-phosphate acyltransferase esterifies an acyl-group to the sn-1 position of sn-glycerol 3-phosphate to form 1-acyl-sn-glycerol 3-phosphate (lysophosphatidic acid or LPA). Third, the enzyme 1-acyl-sn-glycerol-3-phosphate acyltransferase converts LPA into phosphatidic acid (PA or 1,2-diacyl-sn-glycerol 3-phosphate) by esterifying an acyl-group to the sn-2 position of the glycerol backbone. PA is then transferred to the inner mitochondrial membrane to continue cardiolipin synthesis. Fourth, magnesium-dependent phosphatidate cytidylyltransferase catalyzes the conversion of PA into CDP-diacylglycerol. Fifth, CDP-diacylglycerol--glycerol-3-phosphate 3-phosphatidyltransferase synthesizes phosphatidylglycerophosphate (PGP). Sixth, phosphatidylglycerophosphatase and protein-tyrosine phosphatase dephosphorylates PGP to form phosphatidylglycerol (PG). Last, cardiolipin synthase catalyzes the synthesis of cardiolipin by transferring a phosphatidyl group from a second CDP-diacylglycerol to PG. It requires a divalent metal cation cofactor.

## Reactions and transport
1. NADH + Dihydroxyacetone phosphate + Hydrogen Ion => NAD + Glycerol 3-phosphate; catalysed by Glycerol-3-phosphate dehydrogenase [NAD(+)], cytoplasmic (Gpdh)
2. Palmitoleyl-CoA + Glycerol 3-phosphate => Coenzyme A + LPA(16:1(9Z)/0:0); catalysed by BcDNA.GH07066 (mino)
3. LPA(16:1(9Z)/0:0) + Oleoyl-CoA => PA(16:1(9Z)/18:1(9Z)) + Coenzyme A; catalysed by 1-acyl-sn-glycerol-3-phosphate acyltransferase (Agpat1)
4. Transport: PA(16:1(9Z)/18:1(9Z)) [Mitochondrial Outer Membrane] => PA(16:1(9Z)/18:1(9Z)) [Mitochondrial Inner Membrane]
5. PA(16:1(9Z)/18:1(9Z)) + Cytidine triphosphate => Pyrophosphate + CDP-DG(16:1(9Z)/18:1(9Z)); catalysed by Phosphatidate cytidylyltransferase (CdsA-RA); EC 2.7.7.41
6. Glycerol 3-phosphate + CDP-DG(16:1(9Z)/18:1(9Z)) => Cytidine monophosphate + PGP(16:1(9Z)/18:1(9Z)); catalysed by CDP-diacylglycerol--glycerol-3-phosphate 3-phosphatidyltransferase (PL D); EC 2.7.8.5
7. Water + PGP(16:1(9Z)/18:1(9Z)) => PG(16:1(9Z)/18:1(9Z)) + Phosphate; catalysed by Phosphatidylglycerophosphatase and protein-tyrosine phosphatase 1 (PTPMT1)
8. PG(16:1(9Z)/18:1(9Z)) + CDP-DG(18:1(9Z)/20:0) => Cytidine monophosphate + CL(16:1(9Z)/18:1(9Z)/18:1(9Z)/20:0); catalysed by Probable cardiolipin synthase (CMP-forming) (CLS)

## Linked pathways
Glycolysis via Dihydroxyacetone phosphate

## Proteins
Phosphatidate cytidylyltransferase (CdsA-RA, B6IDT4); BcDNA.GH07066 (mino, Q9Y137); 1-acyl-sn-glycerol-3-phosphate acyltransferase (Agpat1, Q9VYJ4); Glycerol-3-phosphate dehydrogenase [NAD(+)], cytoplasmic (Gpdh, Q9VML0); CDP-diacylglycerol--glycerol-3-phosphate 3-phosphatidyltransferase (PL D, Q9VE36); Phosphatidylglycerophosphatase and protein-tyrosine phosphatase 1 (PTPMT1, Q9VCI6); Probable cardiolipin synthase (CMP-forming) (CLS, Q9VBN4)

## Metabolites
CDP-DG(16:1(9Z)/18:1(9Z)); CDP-DG(18:1(9Z)/20:0); CL(16:1(9Z)/18:1(9Z)/18:1(9Z)/20:0); Coenzyme A; Cytidine monophosphate; Cytidine triphosphate; Dihydroxyacetone phosphate; Glycerol 3-phosphate; Hydrogen Ion; LPA(16:1(9Z)/0:0); NAD; NADH; Oleoyl-CoA; PA(16:1(9Z)/18:1(9Z)); PG(16:1(9Z)/18:1(9Z)); PGP(16:1(9Z)/18:1(9Z)); Palmitoleyl-CoA; Phosphate; Pyrophosphate; Water